One subsystem of 364410.3 (emmamglass/ProbioticsAndWomensHealth), a genome-scale metabolic model of Granulibacter bethesdensis: 4 reactions and 9 genes.
The model file names no subsystems; reactions are grouped by the subsystem or pathway that their identifiers have in BiGG, VMH, KEGG or MetaCyc, so a group may be only a fragment of its pathway.
Identifiers like paej:H70737_30070 are KEGG genes, often of other species, which seem to stand in for this genome's matching genes.

- 2-Phenyl-1,3-propanediol monocarbamate + NAD ⇌ 3-Carbamoyl-2-phenylpropionaldehyde + NADH + H+ in the cytosol. 2-phenyl-1,3-propanediol monocarbamate:NAD+ oxidoreductase (EC 1.1.1.1), encoded by paej:H70737_30070 or bxe:Bxe_C1266.
- 4-Hydroxy-5-phenyltetrahydro-1,3-oxazin-2-one + NAD → 5-Phenyl-1,3-oxazinane-2,4-dione + NADH + H+ in the cytosol. 4-hydroxy-5-phenyltetrahydro-1,3-oxazin-2-one:NAD+ oxidoreductase (EC 1.1.1.1), encoded by paej:H70737_30070 or bxe:Bxe_C1266.
- Aldophosphamide + NADH + H+ ⇌ Alcophosphamide + NAD in the cytosol. alcophosphamide:NAD+ oxidoreductase (EC 1.1.1.1), encoded by paej:H70737_30070 or bxe:Bxe_C1266.
- GSH + Aldophosphamide ⇌ 4-Glutathionyl cyclophosphamide + H2O in the cytosol. 4-Glutathionyl Cyclophosphamide Hydrolase (EC 2.5.1.18), encoded by gbe:GbCGDNIH1_1353 or gbe:GbCGDNIH1_0452 or abs:AZOBR_p1130155 or syr:SynRCC307_0797 or gbe:GbCGDNIH1_0705 or hoh:Hoch_1299 or gbc:GbCGDNIH3_0168.

Genes: paej:H70737_30070, bxe:Bxe_C1266, gbe:GbCGDNIH1_1353, gbe:GbCGDNIH1_0452, abs:AZOBR_p1130155, syr:SynRCC307_0797, gbe:GbCGDNIH1_0705, hoh:Hoch_1299, gbc:GbCGDNIH3_0168

Subsystem: Drug metabolism - cytochrome P450